One subsystem of filtered-Reactions.tbl (DriesClose/Validation-PaRMMoSaHN), a genome-scale metabolic model of an organism or community that the file does not name: 25 reactions and 1 gene.

1. 2,5-dioxopentanoate:NADP+ 5-oxidoreductase, EC 1.2.1.3, 1.1.1.70
   H2O + NADP + 2,5-Dioxopentanoate ⇌ 2 H+ + 2-Oxoglutarate + NADPH  (cytosol)
   Genes: EABAIN_11850

2. Acetaldehyde:NAD+ oxidoreductase, EC 1.2.1.3, 1.1.1.70
   H2O + NAD + Acetaldehyde → 2 H+ + NADH + Acetate  (cytosol)
   Genes: EABAIN_11850

3. 3-aminopropanal:NAD+ oxidoreductase, EC 1.2.1.3, 1.1.1.70
   2 H+ + NADH + beta-Alanine ⇌ H2O + NAD + 3-Aminopropanal  (cytosol)
   Genes: EABAIN_11850

4. D-Glyceraldehyde:NAD+ oxidoreductase, EC 1.2.1.3, 1.1.1.70
   H2O + NAD + D-Glyceraldehyde → 2 H+ + NADH + Glycerate  (cytosol)
   Genes: EABAIN_11850

5. 4-Aminobutyraldehyde:NAD+ oxidoreductase, EC 1.2.1.3, 1.1.1.70
   H2O + NADP + 4-Aminobutanal → 2 H+ + NADPH + GABA  (cytosol)
   Genes: EABAIN_11850

6. 4-aminobutanal:NAD+ 1-oxidoreductase, EC 1.2.1.3, 1.1.1.70
   H2O + NAD + 4-Aminobutanal → 2 H+ + NADH + GABA  (cytosol)
   Genes: EABAIN_11850

7. Indole-3-acetaldehyde:NAD+ oxidoreductase, EC 1.2.1.3, 1.1.1.70
   H2O + NAD + Indoleacetaldehyde ⇌ 2 H+ + NADH + Indoleacetate  (cytosol)
   Genes: EABAIN_11850

8. 2-Propyn-1-al:NAD+ oxidoreductase, EC 1.2.1.3, 1.1.1.70
   H2O + NAD + 2-Propyn-1-al ⇌ 2 H+ + NADH + Propynoate  (cytosol)
   Genes: EABAIN_11850

9. D-Glucuronolactone:NAD+ oxidoreductase, EC 1.2.1.3, 1.1.1.70
   2 H2O + NAD + Glucurone → 3 H+ + NADH + D-Glucarate  (cytosol)
   Genes: EABAIN_11850

10. 4-Trimethylammoniobutanal:NAD+ 1-oxidoreductase, EC 1.2.1.3, 1.1.1.70
   H2O + NAD + 4-Trimethylammoniobutanal ⇌ 2 H+ + NADH + gamma-butyrobetaine  (cytosol)
   Genes: EABAIN_11850

11. 3,4-Dihydroxyphenylacetaldehyde:NAD+ oxidoreductase, EC 1.2.1.3, 1.1.1.70
   H2O + NAD + Protocatechuatealdehyde ⇌ 2 H+ + NADH + Homoprotocatechuate  (cytosol)
   Genes: EABAIN_11850

12. (S)-Methylmalonate semialdehyde:NAD+ oxidoreductase, EC 1.2.1.3, 1.1.1.70
   H2O + NAD + 3-Oxo-2-methylpropanoate ⇌ 2 H+ + NADH + Methylmalonate  (cytosol)
   Genes: EABAIN_11850

13. Imidazole acetaldehyde:NAD+ oxidoreductase, EC 1.2.1.3, 1.1.1.70
   H2O + NAD + Imidazole acetaldehyde ⇌ 2 H+ + NADH + 4-Imidazoleacetate  (cytosol)
   Genes: EABAIN_11850

14. 3alpha,7alpha-Dihydroxy-5beta-cholestan-26-al:NAD+ oxidoreductase, EC 1.2.1.3, 1.1.1.70
   H2O + NAD + 3alpha,7alpha-Dihydroxy-5beta-cholestan-26-al ⇌ 2 H+ + NADH + 3alpha,7alpha-Dihydroxy-5beta-cholestanate  (cytosol)
   Genes: EABAIN_11850

15. 3,4-Dihydroxymandelaldehyde:NAD+ oxidoreductase, EC 1.2.1.3, 1.1.1.70
   H2O + NAD + 3,4-Dihydroxymandelaldehyde ⇌ 2 H+ + NADH + Dihydroxymandelic acid  (cytosol)
   Genes: EABAIN_11850

16. 3-Methoxy-4-hydroxyphenylglycolaldehyde:NAD+ oxidoreductase, EC 1.2.1.3, 1.1.1.70
   H2O + NAD + 3-Methoxy-4-hydroxyphenylglycolaldehyde ⇌ 2 H+ + NADH + Vanillylmandelic acid  (cytosol)
   Genes: EABAIN_11850

17. 5-Hydroxyindoleacetaldehyde:NAD+ oxidoreductase, EC 1.2.1.3, 1.1.1.70
   H2O + NAD + 5-Hydroxyindoleacetaldehyde ⇌ 2 H+ + NADH + 5-Hydroxyindoleacetate  (cytosol)
   Genes: EABAIN_11850

18. N4-Acetylaminobutanal:NAD+ oxidoreductase, EC 1.2.1.3, 1.1.1.70
   H2O + NAD + N4-Acetylaminobutanal ⇌ 2 H+ + NADH + 4-Acetamidobutanoate  (cytosol)
   Genes: EABAIN_11850

19. Chloroacetaldehyde:NAD+ oxidoreductase, EC 1.2.1.3, 1.1.1.70
   H2O + NAD + 2-Chloroethanal ⇌ 2 H+ + NADH + Chloroacetic acid  (cytosol)
   Genes: EABAIN_11850

20. Aldehyde:NAD+ oxidoreductase, EC 1.2.1.3, 1.1.1.70
   H2O + NAD + Perillaldehyde ⇌ 2 H+ + NADH + Perillic acid  (cytosol)
   Genes: EABAIN_11850

21. 1-octanal dehydrogenase (NAD+), EC 1.2.1.3, 1.1.1.70
   H2O + NAD + octanal ⇌ 2 H+ + NADH + octanoate  (cytosol)
   Genes: EABAIN_11850

22. fatty aldehyde dehydrogenase, EC 1.2.1.3, 1.1.1.70
   H2O + NAD + 1-Octanal ⇌ 2 H+ + NADH + octanoate  (cytosol)
   Genes: EABAIN_11850

23. aldehyde dehydrogenase, putative / antiquitin, putative, EC 1.2.1.3, 1.1.1.70
   H2O + NADP + Acetaldehyde → 2 H+ + NADPH + Acetate  (cytosol)
   Genes: EABAIN_11850

24. 3-Butyn-1-al:NAD+ oxidoreductase, EC 1.2.1.3, 1.1.1.70
   H2O + NAD + 3-Butyn-1-al ⇌ 2 H+ + NADH + 3-Butynoate  (cytosol)
   Genes: EABAIN_11850

25. ALDEHYDE DEHYDROGENASE, EC 1.2.1.3, 1.1.1.70
   H2O + NAD + 2-Oxopropanal → 2 H+ + Pyruvate + NADH  (cytosol)
   Genes: EABAIN_11850

Subsystem: octane oxidation